Phenylalanine, tyrosine and tryptophan biosynthesis in Clostridioides difficile 630
Subsystem of Clostridium difficile 630 (csbl/Jenior_CdifficileGENRE_2021), a genome-scale metabolic model of Clostridioides difficile 630. It holds 13 reactions and 17 genes.
The model file names no subsystems; reactions are grouped by the subsystem or pathway that their identifiers have in BiGG, VMH, KEGG or MetaCyc, so a group may be only a fragment of its pathway.

1. (1S,2R)-1-C-(indol-3-yl)glycerol 3-phosphate D-glyceraldehyde-3-phosphate-lyase, EC 4.1.2.8, 4.2.1.20
   Indoleglycerol phosphate ⇌ Glyceraldehyde3-phosphate + indol  (cytosol)
   Genes: 272563_._8_._peg_._3582

2. L-serine hydro-lyase (adding indole; L-tryptophan-forming), EC 4.2.1.122, 4.2.1.20
   L-Serine + indol → H2O + L-Tryptophan  (cytosol)
   Genes: 272563_._8_._peg_._3582

3. ATP:shikimate 3-phosphotransferase, EC 2.7.1.71
   ATP + Shikimate → ADP + H+ + 3-phosphoshikimate  (cytosol)
   Genes: 272563_._8_._peg_._1929

4. Shikimate:NADP+ 3-oxidoreductase, EC 1.1.1.25, 1.1.1.282
   NADP + Shikimate ⇌ NADPH + H+ + 3-Dehydroshikimate  (cytosol)
   Genes: 272563_._8_._peg_._1928 or 272563_._8_._peg_._2833

5. 5-O-(1-Carboxyvinyl)-3-phosphoshikimate phosphate-lyase (chorismate-forming), EC 4.2.3.5
   5-O--1-Carboxyvinyl-3-phosphoshikimate → Phosphate + Chorismate  (cytosol)
   Genes: 272563_._8_._peg_._1926

6. L-arogenate:2-oxoglutarate aminotransferase, EC 2.6.1.57, 2.6.1.78
   Oxaloacetate + Pretyrosine ⇌ L-Aspartate + Prephenate  (cytosol)
   Genes: (272563_._8_._peg_._2499 or 272563_._8_._peg_._2955) or (272563_._8_._peg_._2315 or 272563_._8_._peg_._2624)

7. Prephenate:NAD+ oxidoreductase(decarboxylating), EC 1.3.1.12
   NAD + Prephenate → NADH + CO2 + p-hydroxyphenylpyruvate  (cytosol)
   Genes: 272563_._8_._peg_._1930

8. Prephenate:NADP+ oxidoreductase(decarboxylating), EC 1.3.1.13
   NADP + Prephenate → NADPH + CO2 + p-hydroxyphenylpyruvate  (cytosol)
   Genes: 272563_._8_._peg_._1930

9. prephenate hydro-lyase (decarboxylating; phenylpyruvate-forming), EC 4.2.1.51, 4.2.1.91
   H+ + Prephenate → H2O + CO2 + Phenylpyruvate  (cytosol)
   Genes: 272563_._8_._peg_._1927 or (272563_._8_._peg_._1109 or 272563_._8_._peg_._837)

10. L-arogenate hydro-lyase (decarboxylating; L-phenylalanine-forming), EC 4.2.1.51, 4.2.1.91
   H+ + Pretyrosine → H2O + CO2 + L-Phenylalanine  (cytosol)
   Genes: 272563_._8_._peg_._1109 or 272563_._8_._peg_._837

11. Phosphoenolpyruvate:D-erythrose-4-phosphate C-(1-carboxyvinyl)transferase (phosphate hydrolysing, 2-carboxy-2-oxoethyl-forming), EC 2.5.1.54, 4.1.2.15
   H2O + Phosphoenolpyruvate + D-Erythrose4-phosphate → Phosphate + DAHP  (cytosol)
   Genes: 272563_._8_._peg_._1525 or 272563_._8_._peg_._1923

12. 2-Dehydro-3-deoxy-D-arabino-heptonate 7-phosphate phosphate-lyase (cyclyzing), EC 4.2.3.4
   DAHP → Phosphate + 5-Dehydroquinate  (cytosol)
   Genes: 272563_._8_._peg_._1924

13. 3-Dehydroquinate hydro-lyase, EC 4.2.1.10
   5-Dehydroquinate → H2O + 3-Dehydroshikimate  (cytosol)
   Genes: 272563_._8_._peg_._2333

Genes: 272563_._8_._peg_._3582, 272563_._8_._peg_._1929, 272563_._8_._peg_._1930, 272563_._8_._peg_._1924, 272563_._8_._peg_._1928, 272563_._8_._peg_._2833, 272563_._8_._peg_._1927, 272563_._8_._peg_._1109, 272563_._8_._peg_._837, 272563_._8_._peg_._1926, 272563_._8_._peg_._2499, 272563_._8_._peg_._2955, 272563_._8_._peg_._2315, 272563_._8_._peg_._2624, 272563_._8_._peg_._2333, 272563_._8_._peg_._1525, 272563_._8_._peg_._1923